A KEGG organism pathway
Organism: Amycolatopsis sp. AA4 (Prokaryotes > Bacteria > Actinomycetota > Amycolatopsis)
Genes are placed on KEGG's reference pathway by orthology. The organism may not use every step.

[Reactions]
* OPC8-CoA => trans-2-Enoyl-OPC8-CoA. OPC8-CoA + FAD <=> trans-2-Enoyl-OPC8-CoA + FADH2 (R07888, EC 1.3.3.6). Catalysed by acyl-CoA oxidase: CU254_32935.
* 3-Oxo-OPC8-CoA => OPC6-CoA. OPC6-CoA + Acetyl-CoA <=> CoA + 3-Oxo-OPC8-CoA (R07891, EC 2.3.1.16). Catalysed by acetyl-CoA acyltransferase: CU254_17260, CU254_11035.
* OPC6-CoA => trans-2-Enoyl-OPC6-CoA. OPC6-CoA + FAD <=> trans-2-Enoyl-OPC6-CoA + FADH2 (R07892, EC 1.3.3.6). Catalysed by acyl-CoA oxidase: CU254_32935.
* 3-Oxo-OPC6-CoA => OPC4-CoA. OPC4-CoA + Acetyl-CoA <=> CoA + 3-Oxo-OPC6-CoA (R07895, EC 2.3.1.16). Catalysed by acetyl-CoA acyltransferase: CU254_17260, CU254_11035.
* OPC4-CoA => trans-2-Enoyl-OPC4-CoA. OPC4-CoA + FAD <=> trans-2-Enoyl-OPC4-CoA + FADH2 (R07896, EC 1.3.3.6). Catalysed by acyl-CoA oxidase: CU254_32935.
* 3-Oxo-OPC4-CoA => (+)-7-Isojasmonic acid CoA. (+)-7-Isojasmonic acid CoA + Acetyl-CoA <=> CoA + 3-Oxo-OPC4-CoA (R07899, EC 2.3.1.16). Catalysed by acetyl-CoA acyltransferase: CU254_17260, CU254_11035.

Name of this pathway: alpha-Linolenic acid metabolism - Amycolatopsis sp. AA4
KEGG pathway amyc00592
Class: Metabolism > Lipid metabolism
